One subsystem of AGORA2 Bacillus cereus MSX A1, a genome-scale metabolic model of Bacillus cereus MSX A1, version 2.01: 8 reactions and 9 genes.

- 5-Aminosalicylic Acid (Mesalamine) + Acetyl-CoA => N-Acetyl-5-Aminosalicylic Acid + CoA in the cytosol. 5-aminosalicylic acid acetylation, encoded by 1053220.3.1569_48.peg or 1053220.3.2301_48.peg.
- O2 [extracellular space] + R788 (Fostamatinib) [extracellular space] => CO2 [extracellular space] + H+ [cytosol] + phosphate [cytosol] + R406 [extracellular space]. Glycerone Phosphate Phosphohydrolase (Fostamatinib), encoded by 1053220.3.2030.peg or 1053220.3.588.peg.
- Chloramphenicol + H+ + NADPH <=> H2O + NADP+ + Nitrosochloramphenicol in the cytosol. Chloramphenicol Microbiota nitroreduction, encoded by 1053220.3.1704.peg or 1053220.3.1996.peg.
- Clonazepam + 3 H+ + 3 NADPH <=> 7-Aminoclonazepam + 2 H2O + 3 NADP+ in the cytosol. Clonazepam Microbiota nitroreduction, encoded by 1053220.3.1704.peg or 1053220.3.1996.peg.
- Gemcitabine + H2O + H+ => 2,2-Difluorodeoxyuridine + Ammonium in the cytosol. Cytidine Deaminase (Gemcitabine), encoded by 1053220.3.3203.peg or 1053220.3.635.peg.
- 5-Fluorocytosine + H2O + H+ => 5-Fluorouracil + Ammonium in the cytosol. Cytosine Deaminase (5-Fluorocytosine), encoded by 1053220.3.393.peg.
- Acetyl-CoA + Isoniazid <=> N-Acetylisoniazid + CoA in the cytosol. 5-aminosalicylic acid acetylation, encoded by 1053220.3.1569_48.peg or 1053220.3.2301_48.peg.
- 3 H+ + 3 NADPH + Nitrazepam, Benzalin, Neozepam <=> 7-Amino Nitrozepam + 2 H2O + 3 NADP+ in the cytosol. Nitrazepam Microbiota nitroreduction, encoded by 1053220.3.1704.peg or 1053220.3.1996.peg.

Genes: 1053220.3.1569_48.peg, 1053220.3.2301_48.peg, 1053220.3.2030.peg, 1053220.3.588.peg, 1053220.3.1704.peg, 1053220.3.1996.peg, 1053220.3.3203.peg, 1053220.3.635.peg, 1053220.3.393.peg

Subsystem: Drug metabolism